One subsystem of Path2Models BMID000000142166, a genome-scale metabolic model of Chlamydia trachomatis D/SotonD1: 8 reactions and 5 genes.
The model assigns no subsystems; reactions are grouped by the KEGG pathway of their KEGG reaction, so a group may be only a fragment of its pathway. Arrows are two-way because the pipeline did not curate directions.

1. citrate hydro-lyase (cis-aconitate-forming), EC 4.2.1.3, 4.2.1.4
   H2O + cis-aconitate(3-) <-> citrate  (intracellular)

2. acetyl-CoA:oxaloacetate C-acetyltransferase (thioester-hydrolysing), EC 2.3.3.1, 2.3.3.3, 4.1.3.7
   H2O + acetyl-CoA(4-) + oxaloacetate <-> H(+) + CoA + citrate  (intracellular)

3. 10-Formyltetrahydrofolate amidohydrolase, EC 3.5.1.10
   H2O + 10-formyltetrahydrofolate(2-) <-> H(+) + formate + (6S)-5,6,7,8-tetrahydrofolate  (intracellular)

4. 5,10-Methylenetetrahydrofolate:glycine hydroxymethyltransferase, EC 2.1.2.1
   (6R)-5,10-methylenetetrahydrofolate + H2O + glycine <-> L-serine + (6S)-5,6,7,8-tetrahydrofolate  (intracellular)
   Genes: SOTOND1_00458 or MetaCyc_GJU4_458_MONOMER

5. L-Serine:glyoxylate aminotransferase, EC 2.6.1.45
   L-serine + glyoxylate <-> glycine + 3-hydroxypyruvate  (intracellular)
   Genes: SOTOND1_00458

6. glycine synthase, EC 1.4.4.2, 1.8.1.4, 2.1.2.10
   glycine + (6S)-5,6,7,8-tetrahydrofolate + NAD(+) <-> NADH(2-) + CO(2) + NH4(+) + (6R)-5,10-methylenetetrahydrofolate  (intracellular)
   Genes: SOTOND1_00292 or MetaCyc_GJU4_588_MONOMER

7. (S)-malate:NAD+ oxidoreductase, EC 1.1.1.299, 1.1.1.37, 1.1.1.38
   H(+) + NADH(2-) + oxaloacetate <-> NAD(+) + (S)-malate  (intracellular)
   Genes: SOTOND1_00397

8. hydrogen-peroxide:hydrogen-peroxide oxidoreductase, EC 1.11.1.21, 1.11.1.6
   2 H2O + dioxygen <-> 2 hydrogen peroxide  (intracellular)

Subsystem: Glyoxylate and dicarboxylate metabolism